pyridoxal 5'-phosphate salvage II (plants) in an organism that the file does not name
Subsystem of halo_metacycmodel_100 (Halo-GEM), a genome-scale metabolic model of an organism that the file does not name. It holds 3 reactions and 2 genes.

- oxygen + pyridoxine 5'-phosphate -> hydrogen peroxide + pyridoxal 5'-phosphate in the system. pyridoxine 5'-phosphate oxidase II;pyridoxine-5'-phosphate oxidase (EC 1.4.3.5), encoded by TD01GL001830.
- pyridoxal 5'-phosphate + H2O -> pyridoxal + phosphate in the system. pyridoxal 5'-phosphate phosphatase;pyridoxal phosphatase;pyridoxal phosphate phosphatase (EC 3.1.3.74), encoded by TD01GL001075.
- oxygen + pyridoxamine 5'-phosphate + H2O -> ammonium + hydrogen peroxide + pyridoxal 5'-phosphate in the system. pyridoxamine 5'-phosphate oxidase;pyridoxine-5'-phosphate oxidase;pyridoxiamine 5'- phosphate oxidase (EC 1.4.3.5), encoded by TD01GL001830.